Cofactor and Prosthetic Group Biosynthesis in Methylomonas koyamae JCM 16701
Subsystem of EMBL GEMs Methylomonas koyamae JCM 16701, a genome-scale metabolic model of Methylomonas koyamae JCM 16701. It holds 92 reactions and 57 genes.
The model file names no subsystems; reactions are grouped by the subsystem or pathway that their identifiers have in BiGG, VMH, KEGG or MetaCyc, so a group may be only a fragment of its pathway.

1. Acyl-carrier protein synthase (ACPS1), EC 2.7.8.7
   Apoprotein + CoA -> Acyl carrier protein + H+ + Adenosine 3',5'-bisphosphate  (cytosol)
   Genes: WP_054759874.1

2. 4-aminobenzoate synthase (ADCL), EC 4.1.3.38
   4-amino-4-deoxychorismate -> 4-Aminobenzoate + H+ + Pyruvate  (cytosol)
   Genes: WP_054763056.1 or WP_054763064.1

3. Dihydropteroate synthase (DHPS2), EC 2.5.1.15
   4-Aminobenzoate + 6-hydroxymethyl-dihydropterin pyrophosphate -> Dihydropteroate + Diphosphate  (cytosol)
   Genes: WP_054763021.1

4. Dihydrofolate synthase (DHFS), EC 6.3.2.17
   ATP + Dihydropteroate + L-Glutamate -> ADP + 7,8-Dihydrofolate + H+ + Phosphate  (cytosol)
   Genes: WP_054763021.1

5. Dihydrofolate reductase (DHFR), EC 1.5.1.3
   7,8-Dihydrofolate + H+ + NADPH <-> NADP+ + 5,6,7,8-Tetrahydrofolate  (cytosol)

6. 1-deoxy-D-xylulose 5-phosphate synthase (DXPS), EC 2.2.1.7
   Glyceraldehyde 3-phosphate + H+ + Pyruvate -> CO2 + 1-deoxy-D-xylulose 5-phosphate  (cytosol)

7. 1-deoxy-D-xylulose reductoisomerase (DXPRIi), EC 1.1.1.267
   1-deoxy-D-xylulose 5-phosphate + H+ + NADPH -> 2-C-methyl-D-erythritol 4-phosphate + NADP+  (cytosol)

8. 2-C-methyl-D-erythritol 4-phosphate cytidylyltransferase (MEPCT), EC 2.7.7.60
   2-C-methyl-D-erythritol 4-phosphate + CTP + H+ -> 4-(cytidine 5'-diphospho)-2-C-methyl-D-erythritol + Diphosphate  (cytosol)
   Genes: WP_054762159.1

9. 4-(cytidine 5'-diphospho)-2-C-methyl-D-erythritol kinase (CDPMEK), EC 2.7.1.148
   4-(cytidine 5'-diphospho)-2-C-methyl-D-erythritol + ATP -> 2-phospho-4-(cytidine 5'-diphospho)-2-C-methyl-D-erythritol + ADP + H+  (cytosol)
   Genes: WP_054762729.1

10. 2-C-methyl-D-erythritol 2,4-cyclodiphosphate synthase (MECDPS), EC 4.6.1.12
   2-phospho-4-(cytidine 5'-diphospho)-2-C-methyl-D-erythritol -> 2-C-methyl-D-erythritol 2,4-cyclodiphosphate + CMP  (cytosol)
   Genes: WP_054762161.1

11. 2C-methyl-D-erythritol 2,4 cyclodiphosphate dehydratase (MECDPDH2)
   2-C-methyl-D-erythritol 2,4-cyclodiphosphate + NADH -> 1-hydroxy-2-methyl-2-(E)-butenyl 4-diphosphate + H2O + NAD+  (cytosol)

12. 1-hydroxy-2-methyl-2-(E)-butenyl 4-diphosphate reductase (dmpp) (DMPPS), EC 1.17.1.2
   H+ + 1-hydroxy-2-methyl-2-(E)-butenyl 4-diphosphate + NADH -> Dimethylallyl diphosphate + H2O + NAD+  (cytosol)
   Genes: WP_054758325.1 or WP_054759665.1

13. Dimethylallyltranstransferase (DMATT), EC 2.5.1.1
   Dimethylallyl diphosphate + Isopentenyl diphosphate -> Geranyl diphosphate + Diphosphate  (cytosol)

14. Geranyltranstransferase (GRTT), EC 2.5.1.10
   Geranyl diphosphate + Isopentenyl diphosphate -> Farnesyl diphosphate + Diphosphate  (cytosol)

15. Octaprenyl pyrophosphate synthase (OCTDPS), EC 2.5.1.90
   Farnesyl diphosphate + 5 Isopentenyl diphosphate -> All-trans-Octaprenyl diphosphate + 5 Diphosphate  (cytosol)

16. 1,4-dihydroxy-2-naphthoate octaprenyltransferase (DHNAOT)
   1,4-Dihydroxy-2-naphthoate + All-trans-Octaprenyl diphosphate -> 2-Demethylmenaquinone 8 + CO2 + H+ + Diphosphate  (cytosol)

17. S-adenosylmethione:2-demethylmenaquinone methyltransferase (AMMQT8_2)
   2-Demethylmenaquinone 8 + S-Adenosyl-L-methionine -> S-Adenosyl-L-homocysteine + H+ + Menaquinone 8  (cytosol)
   Genes: WP_054758324.1 or WP_054760192.1

18. Hydroxybenzoate octaprenyltransferase (HBZOPT), EC 2.5.1.39
   4-Hydroxybenzoate + All-trans-Octaprenyl diphosphate -> 3-Octaprenyl-4-hydroxybenzoate + Diphosphate  (cytosol)
   Genes: WP_054760473.1

19. Octaprenyl-hydroxybenzoate decarboxylase (OPHBDC), EC 4.1.1.98
   3-Octaprenyl-4-hydroxybenzoate + H+ -> 2-Octaprenylphenol + CO2  (cytosol)
   Genes: WP_082409713.1

20. 2-Octaprenylphenol hydroxylase (OPHHX)
   2-Octaprenylphenol + 0.5 O2 -> 2-Octaprenyl-6-hydroxyphenol  (cytosol)
   Genes: WP_082409716.1

21. 1-hydroxy-2-methyl-2-(E)-butenyl 4-diphosphate reductase (ipdp) (IPDPS), EC 1.17.1.2
   H+ + 1-hydroxy-2-methyl-2-(E)-butenyl 4-diphosphate + NADH -> H2O + Isopentenyl diphosphate + NAD+  (cytosol)
   Genes: WP_054758325.1 or WP_054759665.1

22. Pyridoxine 5'-phosphate synthase (PDX5PS)
   1-deoxy-D-xylulose 5-phosphate + NAD+ + O-Phospho-4-hydroxy-L-threonine -> CO2 + H+ + 2 H2O + NADH + Pyridoxine 5'-phosphate + Phosphate  (cytosol)

23. Pyridoxine 5'-phosphate oxidase (PDX5POi), EC 1.4.3.5
   O2 + Pyridoxine 5'-phosphate -> Hydrogen peroxide + Pyridoxal 5'-phosphate  (cytosol)
   Genes: WP_054758629.1

24. D-alanine transaminase (ALATA_D2)
   D-Alanine + Pyridoxal 5'-phosphate -> Pyridoxamine 5'-phosphate + Pyruvate  (cytosol)
   Genes: WP_054759049.1

25. Pyridoxamine 5'-phosphate oxidase (PYAM5PO), EC 1.4.3.5
   H2O + O2 + Pyridoxamine 5'-phosphate -> Hydrogen peroxide + Ammonium + Pyridoxal 5'-phosphate  (cytosol)
   Genes: WP_054758629.1

26. Alanine transaminase (ALATA_L2)
   L-Alanine + Pyridoxal 5'-phosphate -> Pyridoxamine 5'-phosphate + Pyruvate  (cytosol)
   Genes: WP_054759049.1

27. S-adenosylmethione:2-demthylmenaquinole methyltransferase (menaquinone 8) (AMMQLT8), EC 2.1.1.163
   2-Demethylmenaquinol 8 + S-Adenosyl-L-methionine -> S-Adenosyl-L-homocysteine + H+ + Menaquinol 8  (cytosol)
   Genes: WP_054760192.1

28. L-aspartate oxidase (ASPO6), EC 1.4.3.16
   L-Aspartate + O2 -> H+ + Hydrogen peroxide + Iminoaspartate  (cytosol)

29. Quinolinate synthase (QULNS), EC 2.5.1.72
   Dihydroxyacetone phosphate + Iminoaspartate -> 2 H2O + Phosphate + Quinolinate  (cytosol)
   Genes: WP_054763303.1

30. Nicotinate-nucleotide diphosphorylase (carboxylating) (NNDPR), EC 2.4.2.19
   2 H+ + 5-Phospho-alpha-D-ribose 1-diphosphate + Quinolinate -> CO2 + Nicotinate D-ribonucleotide + Diphosphate  (cytosol)

31. Biotin synthase (ala-L producing) (BTS2)
   L-Cysteine + Dethiobiotin -> L-Alanine + Biotin + 2 H+  (cytosol)
   Genes: WP_054759996.1

32. Biotin synthase (BTS3r), EC 2.8.1.6
   Dethiobiotin + 2 Sulfur <-> Biotin + Hydrogen sulfide  (cytosol)

33. Biotin synthase (BTS4), EC 2.8.1.6
   S-Adenosyl-L-methionine + Dethiobiotin + Sulfur -> Biotin + 5'-Deoxyadenosine + H+ + L-Methionine  (cytosol)
   Genes: WP_054759996.1

34. 5'-deoxyadenosine nuclosidase (5DOAN)
   5'-Deoxyadenosine + H2O -> 5'-deoxyribose + Adenine  (cytosol)

35. Cobinamide adenyltransferase (CBIAT), EC 2.5.1.17
   ATP + Cobinamide + H+ <-> Adenosyl cobinamide + Inorganic triphosphate  (cytosol)
   Genes: WP_054761216.1

36. Cob(I)alamin adenosyltransferase (CBLAT), EC 2.5.1.17
   ATP + Cob(I)alamin + H+ <-> Adenosylcobalamin + Inorganic triphosphate  (cytosol)
   Genes: WP_054761216.1

37. Cobinamide adenyltransferase (CBIAT_DELETE)
   ATP + Cobinamide + H2O -> Adenosyl cobinamide + Phosphate + Diphosphate  (cytosol)
   Genes: WP_054761216.1

38. Cob(I)alamin adenosyltransferase (CBLAT_DELETE), EC 2.5.1.17
   ATP + Cob(I)alamin + H2O -> Adenosylcobalamin + Phosphate + Diphosphate  (cytosol)
   Genes: WP_054761216.1

39. Chorismate pyruvate lyase (CHRPL), EC 4.1.3.40
   Chorismate -> 4-Hydroxybenzoate + Pyruvate  (cytosol)
   Genes: WP_054759972.1

40. 3,4-Dihydroxy-2-butanone-4-phosphate synthase (DB4PS), EC 4.1.99.12
   D-Ribulose 5-phosphate -> 3,4-dihydroxy-2-butanone 4-phosphate + Formate + H+  (cytosol)
   Genes: WP_054762602.1

41. Riboflavin synthase (RBFSa), EC 2.5.1.78
   4-(1-D-Ribitylamino)-5-aminouracil + 3,4-dihydroxy-2-butanone 4-phosphate -> 6,7-Dimethyl-8-(1-D-ribityl)lumazine + 2 H2O + Phosphate  (cytosol)

42. Riboflavin synthase (RBFSb), EC 2.5.1.9
   2 6,7-Dimethyl-8-(1-D-ribityl)lumazine -> 4-(1-D-Ribitylamino)-5-aminouracil + Riboflavin  (cytosol)
   Genes: WP_054762454.1

43. Riboflavin kinase (RBFK), EC 2.7.1.26
   ATP + Riboflavin -> ADP + FMN + H+  (cytosol)

44. FMN adenylyltransferase (FMNAT), EC 2.7.7.2
   ATP + FMN + H+ -> FAD + Diphosphate  (cytosol)

45. 2,3-dihydroxybenzoylserine hydrolase (DHBSH)
   2,3-dihydroxybenzoylserine + H2O -> 2,3-Dihydroxybenzoate + L-Serine  (cytosol)

46. 2,3-dihydroxybenzoate adenylate synthase (DHBS), EC 2.7.7.58
   2,3-Dihydroxybenzoate + ATP + H+ -> (2,3-Dihydroxybenzoyl)adenylate + Diphosphate  (cytosol)

47. Enterochelin synthase (ENTCS_1)
   3 (2,3-Dihydroxybenzoyl)adenylate + 3 L-seryl-AMP -> 6 AMP + Enterochelin + 6 H+  (cytosol)

48. (L-seryl)adenylate synthase (SERASr)
   ATP + H+ + L-Serine <-> Diphosphate + L-seryl-AMP  (cytosol)
   Genes: WP_054763583.1

49. Erythrose 4-phosphate dehydrogenase (E4PD), EC 1.2.1.72
   D-Erythrose 4-phosphate + H2O + NAD+ <-> 4-Phospho-D-erythronate + 2 H+ + NADH  (cytosol)
   Genes: WP_054759283.1

50. Erythronate 4-phosphate (4per) dehydrogenase (PERD), EC 1.1.1.290
   4-Phospho-D-erythronate + NAD+ <-> H+ + NADH + 2-Oxo-3-hydroxy-4-phosphobutanoate  (cytosol)

51. O-Phospho-4-hydroxy-L-threonine:2-oxoglutarate aminotransferase (OHPBAT), EC 2.6.1.52
   L-Glutamate + 2-Oxo-3-hydroxy-4-phosphobutanoate <-> 2-Oxoglutarate + O-Phospho-4-hydroxy-L-threonine  (cytosol)
   Genes: WP_054759670.1

52. Fe(III) reduction (FE3Ri)
   FADH2 + 2 Fe3+ -> FAD + 2 Fe2+ + 2 H+  (cytosol)

53. Ferrochelatase (FCLT), EC 4.99.1.1
   Fe2+ + Protoporphyrin -> 2 H+ + Protoheme  (cytosol)
   Genes: WP_054763475.1

54. GDP diphosphokinase (GDPDPK), EC 2.7.6.5
   ATP + GDP -> AMP + H+ + Guanosine 3',5'-bis(diphosphate)  (cytosol)
   Genes: WP_054761150.1

55. Guanosine-3',5'-bis(diphosphate) 3'-diphosphatase (PPGPPDP), EC 3.1.7.2
   H2O + Guanosine 3',5'-bis(diphosphate) -> GDP + Diphosphate  (cytosol)

56. Gamma-glutamylcysteine synthetase (GLUCYS), EC 6.3.2.2
   ATP + L-Cysteine + L-Glutamate -> ADP + Gamma-L-Glutamyl-L-cysteine + H+ + Phosphate  (cytosol)

57. Glutathione synthetase (GTHS), EC 6.3.2.3
   ATP + Gamma-L-Glutamyl-L-cysteine + Glycine -> ADP + Reduced glutathione + H+ + Phosphate  (cytosol)
   Genes: WP_054762380.1

58. Glutathione oxidoreductase (GTHOr), EC 1.8.1.7
   Oxidized glutathione + H+ + NADPH <-> 2 Reduced glutathione + NADP+  (cytosol)

59. GTP cyclohydrolase I (GTPCI), EC 3.5.4.16
   GTP + H2O -> 2-Amino-4-hydroxy-6-(erythro-1,2,3-trihydroxypropyl)dihydropteridine triphosphate + Formate + H+  (cytosol)
   Genes: WP_054759762.1 or WP_054763474.1

60. Dihydroneopterin triphosphate pyrophosphatase (DNTPPA), EC 3.6.1.67
   2-Amino-4-hydroxy-6-(erythro-1,2,3-trihydroxypropyl)dihydropteridine triphosphate + H2O -> Dihydroneopterin monophosphate + H+ + Diphosphate  (cytosol)
   Genes: WP_054759318.1 or WP_082409597.1 or WP_082409613.1

61. Dihydroneopterin monophosphate dephosphorylase (DNMPPA), EC 3.6.1.-
   Dihydroneopterin monophosphate + H2O -> Dihydroneopterin + Phosphate  (cytosol)
   Genes: WP_054759318.1 or WP_082409597.1 or WP_082409613.1

62. Dihydroneopterin aldolase reversible (DHNPA2r), EC 4.1.2.25
   Dihydroneopterin <-> 6-hydroxymethyl dihydropterin + Glycolaldehyde  (cytosol)
   Genes: WP_054760079.1

63. 6-hydroxymethyl-dihydropterin pyrophosphokinase (HPPK2), EC 2.7.6.3
   6-hydroxymethyl dihydropterin + ATP -> 6-hydroxymethyl-dihydropterin pyrophosphate + AMP + H+  (cytosol)
   Genes: WP_054760105.1 or WP_054762886.1

64. GTP cyclohydrolase II (25drapp) (GTPCII2), EC 3.5.4.25
   GTP + 3 H2O -> 2,5-Diamino-6-(ribosylamino)-4-(3H)-pyrimidinone 5'-phosphate + Formate + 2 H+ + Diphosphate  (cytosol)
   Genes: WP_054762602.1

65. Diaminohydroxyphosphoribosylaminopryrimidine deaminase (25drapp) (DHPPDA2), EC 3.5.4.26
   2,5-Diamino-6-(ribosylamino)-4-(3H)-pyrimidinone 5'-phosphate + H+ + H2O -> 5-Amino-6-(5'-phosphoribosylamino)uracil + Ammonium  (cytosol)
   Genes: WP_054762450.1

66. 5-amino-6-(5-phosphoribosylamino)uracil reductase (APRAUR), EC 1.1.1.193
   5-Amino-6-(5'-phosphoribosylamino)uracil + H+ + NADPH -> 5-Amino-6-(5'-phosphoribitylamino)uracil + NADP+  (cytosol)
   Genes: WP_054762450.1

67. Pyrimidine phosphatase (PMDPHT), EC 3.1.3.-
   5-Amino-6-(5'-phosphoribitylamino)uracil + H2O -> 4-(1-D-Ribitylamino)-5-aminouracil + Phosphate  (cytosol)

68. GTP diphosphokinase (GTPDPK), EC 2.7.6.5
   ATP + GTP -> AMP + Guanosine 3'-diphosphate 5'-triphosphate + H+  (cytosol)
   Genes: WP_054761150.1

69. Guanosine-5'-triphosphate,3'-diphosphate diphosphatase (GTPDPDP), EC 3.6.1.40
   Guanosine 3'-diphosphate 5'-triphosphate + H2O -> H+ + Phosphate + Guanosine 3',5'-bis(diphosphate)  (cytosol)
   Genes: WP_054761409.1

70. NAD kinase (NADK), EC 2.7.1.23
   ATP + NAD+ -> ADP + H+ + NADP+  (cytosol)
   Genes: WP_054758349.1

71. NAD synthase (nh3) (NADS1), EC 6.3.1.5
   ATP + Deamino-NAD+ + Ammonium -> AMP + H+ + NAD+ + Diphosphate  (cytosol)
   Genes: WP_054761344.1

72. Nicotinic acid mononucleotide pyrophosphorylase (NAMNPP), EC 6.3.4.21
   ATP + H2O + Nicotinate + 5-Phospho-alpha-D-ribose 1-diphosphate -> ADP + Nicotinate D-ribonucleotide + Phosphate + Diphosphate  (cytosol)
   Genes: WP_054761346.1

73. Naphthoate synthase (NPHS), EC 4.1.3.36
   O-Succinylbenzoyl-CoA -> CoA + 1,4-Dihydroxy-2-naphthoate  (cytosol)
   Genes: WP_054760734.1

74. Pantetheine-phosphate adenylyltransferase (PTPATi), EC 2.7.7.3
   ATP + H+ + Pantetheine 4'-phosphate -> Dephospho-CoA + Diphosphate  (cytosol)
   Genes: WP_054761263.1

75. Dephospho-CoA kinase (DPCOAK), EC 2.7.1.24
   ATP + Dephospho-CoA -> ADP + CoA + H+  (cytosol)
   Genes: WP_054759487.1

76. Ribosylnicotinamide kinase (RNMK), EC 2.7.1.22
   ATP + N Ribosylnicotinamide C11H15N2O5 -> ADP + H+ + NMN  (cytosol)

77. Thiamine kinase (TMK), EC 2.7.1.89
   ATP + Thiamin -> ADP + H+ + Thiamin monophosphate  (cytosol)

78. Thiamine-phosphate kinase (TMPK), EC 2.7.4.16
   ATP + Thiamin monophosphate -> ADP + Thiamine diphosphate  (cytosol)
   Genes: WP_054762458.1

79. Thiamin pyrophosphatase (TDP), EC 3.6.1.15
   H2O + Thiamine diphosphate -> H+ + Phosphate + Thiamin monophosphate  (cytosol)
   Genes: WP_054761146.1

80. Biotin synthase (BTS5)
   [2Fe-2S] iron-sulfur cluster + S-Adenosyl-L-methionine + Dethiobiotin -> [2Fe-1S] desulfurated iron-sulfur cluster + Biotin + 5'-Deoxyadenosine + H+ + L-Methionine  (cytosol)
   Genes: WP_054759996.1

81. ISC [2Fe-2S] regeneration (I2FE2SR)
   [2Fe-1S] desulfurated iron-sulfur cluster + IscS with bound sulfur + IscU scaffold protein -> 4 H+ + IscS sulfur acceptor protein + IscU with bound [2Fe-2S] cluster  (cytosol)
   Genes: (WP_054758187.1 and WP_054760681.1) or (WP_054760681.1 and WP_054762014.1)

82. ISC Cysteine desulfuration (ICYSDS)
   L-Cysteine + IscS sulfur acceptor protein -> L-Alanine + IscS with bound sulfur  (cytosol)
   Genes: WP_054758187.1 or WP_054762014.1

83. ISC [2Fe-2S] Transfer (I2FE2ST)
   4 H+ + IscU with bound [2Fe-2S] cluster -> [2Fe-2S] iron-sulfur cluster + IscU scaffold protein  (cytosol)
   Genes: (WP_054758187.1 and WP_054760681.1) or (WP_054758188.1 and WP_054760681.1) or (WP_054760681.1 and WP_054762014.1)

84. Oxygen Independent coproporphyrinogen-III oxidase (CPPPGO2), EC 1.3.99.22
   2 S-Adenosyl-L-methionine + Coproporphyrinogen III -> 2 CO2 + 2 5'-Deoxyadenosine + 2 L-Methionine + Protoporphyrinogen IX  (cytosol)
   Genes: WP_054760207.1

85. Protoporphyrinogen oxidase (aerobic) (PPPGO), EC 1.3.3.4
   1.5 O2 + Protoporphyrinogen IX -> 3 H2O + Protoporphyrin  (cytosol)
   Genes: WP_054759817.1 or WP_054762709.1

86. Glutamate-1-semialdehyde aminotransferase (G1SAT), EC 5.4.3.8
   L-Glutamate 1-semialdehyde <-> 5-Amino-4-oxopentanoate  (cytosol)
   Genes: WP_054758300.1 or WP_054763828.1

87. Porphobilinogen synthase (PPBNGS), EC 4.2.1.24
   2 5-Amino-4-oxopentanoate -> H+ + 2 H2O + Porphobilinogen  (cytosol)

88. Hydroxymethylbilane synthase (HMBS), EC 4.3.1.8
   H2O + 4 Porphobilinogen -> Hydroxymethylbilane + 4 Ammonium  (cytosol)
   Genes: WP_054763769.1

89. Uroporphyrinogen-III synthase (UPP3S), EC 4.2.1.75
   Hydroxymethylbilane -> H2O + Uroporphyrinogen III  (cytosol)

90. Uroporphyrinogen decarboxylase (uroporphyrinogen III) (UPPDC1), EC 4.1.1.37
   4 H+ + Uroporphyrinogen III -> 4 CO2 + Coproporphyrinogen III  (cytosol)
   Genes: WP_054763719.1

91. Glutamyl-tRNA reductase (GLUTRR), EC 1.2.1.70
   L-Glutamyl-tRNA(Glu) + H+ + NADPH -> L-Glutamate 1-semialdehyde + NADP+ + TRNA (Glu)  (cytosol)

92. Glutamyl-tRNA synthetase (GLUTRS), EC 6.1.1.24
   ATP + L-Glutamate + TRNA (Glu) -> AMP + L-Glutamyl-tRNA(Glu) + Diphosphate  (cytosol)